One subsystem of AGORA2 Escherichia coli BCE011 MS 01, a genome-scale metabolic model of Escherichia coli BCE011 MS 01, version 2.01: 184 reactions and 3 genes.

1. 1-hydroxy S-ibuprofen beta-glucuronidase
   1-hydroxy S-ibuprofen-glucuronide + H2O => 1-hydroxy S-ibuprofen + D-glucuronate + H+  (cytosol)
   Genes: 1116114.3.1624_56.peg

2. 1-OH-midazolam-glucuronide beta-glucuronidase
   1-OH-midazolam-glucuronide + H2O => 1-OH-midazolam + D-glucuronate  (cytosol)
   Genes: 1116114.3.1624_56.peg

3. 2-hydroxy-atorvastatin-acyl-glucuronide beta-glucuronidase
   2-hydroxy-atorvastatin-acyl-glucuronide + H2O => 2-hydroxy-atorvastatin-acid / ortho-hydroxy-atorvastatin acid + D-glucuronate + H+  (cytosol)
   Genes: 1116114.3.1624_56.peg

4. 2-hydroxy-atorvastatin-lactone-glucuronide beta-glucuronidase
   2-hydroxy-atorvastatin-lactone-glucuronide + H2O => 2-hydroxy-atorvastatin-lactone / ortho-hydroxy-atorvastatin lactone + D-glucuronate  (cytosol)
   Genes: 1116114.3.1624_56.peg

5. 2-hydroxy-S-ibuprofen beta-glucuronidase
   2-hydroxy S-ibuprofen-glucuronide + H2O => 2-hydroxy-S-ibuprofen + D-glucuronate + H+  (cytosol)
   Genes: 1116114.3.1624_56.peg

6. 2-Hydroxy Carbamazepine Glucuronide beta-glucuronidase
   2-Hydroxy Carbamazepine Glucuronide + H2O => 2-Hydroxycarbamazepine + D-glucuronate  (cytosol)
   Genes: 1116114.3.1624_56.peg

7. 2-Hydroxymetronidazole Glucuronide beta-glucuronidase
   2-Hydroxymetronidazole Glucuronide + H2O => 2-Hydroxymetronidazole + D-glucuronate  (cytosol)
   Genes: 1116114.3.1624_56.peg

8. 3-hydroxy S-ibuprofen beta-glucuronidase
   3-hydroxy S-ibuprofen-glucuronide + H2O => 3-hydroxy S-ibuprofen + D-glucuronate + H+  (cytosol)
   Genes: 1116114.3.1624_56.peg

9. 3-Hydroxy Carbamazepine Glucuronide beta-glucuronidase
   3-Hydroxy Carbamazepine Glucuronide + H2O => 3-Hydroxycarbamazepine + D-glucuronate  (cytosol)
   Genes: 1116114.3.1624_56.peg

10. 3-Hydroxydesloratadine Glucuronide beta-glucuronidase
   3-Hydroxydesloratadine Glucuronide + H2O => 3-Hydroxydesloratadine + D-glucuronate  (cytosol)
   Genes: 1116114.3.1624_56.peg

11. 3-Hydroxy N-Desethylamiodarone Glucuronide (3-Hydroxy_MDEA_Glc) (M15) beta-glucuronidase
   3-Hydroxy N-Desethylamiodarone Glucuronide (3-Hydroxy_MDEA_Glc) (M15) + H2O => 3-Hydroxy N-Desethylamiodarone (3-Hydroxy_MDEA) (M8) + D-glucuronate  (cytosol)
   Genes: 1116114.3.1624_56.peg

12. 3-Hydroxymorphinan O-Glucuronide beta-glucuronidase
   3-Hydroxymorphinan O-Glucuronide + H2O => 3-Hydroxymorphinan + D-glucuronate  (cytosol)
   Genes: 1116114.3.1624_56.peg

13. 4-Dehydroxytempol 1-O-Glucuronide beta-glucuronidase
   4-Dehydroxytempol 1-O-Glucuronide + H2O => 4-Dehydroxytempol + D-glucuronate + H+  (cytosol)
   Genes: 1116114.3.1624_56.peg

14. 4-OH-midazolam-glucuronide beta-glucuronidase
   4-OH-midazolam-glucuronide + H2O => 4-OH-midazolam + D-glucuronate  (cytosol)
   Genes: 1116114.3.1624_56.peg

15. 4-Hydroxydiclofenac Glucuronide beta-glucuronidase
   4-Hydroxydiclofenac Glucuronide + H2O => 4-Hydroxydiclofenac + D-glucuronate + H+  (cytosol)
   Genes: 1116114.3.1624_56.peg

16. 4-Hydroxybenzyl Ketoprofen Glucuronide beta-glucuronidase
   4-Hydroxybenzyl Ketoprofen Glucuronide + H2O => 4-Hydroxybenzyl Ketoprofen + D-glucuronate + H+  (cytosol)
   Genes: 1116114.3.1624_56.peg

17. 4-Hydroxy Levamisole Glucuronide beta-glucuronidase
   4-Hydroxy Levamisole Glucuronide + H2O => 4-Hydroxy Levamisole (M1) + D-glucuronate  (cytosol)
   Genes: 1116114.3.1624_56.peg

18. 4-Hydroxymethamphetamine Glucuronide beta-glucuronidase
   4-Hydroxymethamphetamine Glucuronide + H2O => 4-Hydroxymethamphetamine + D-glucuronate + H+  (cytosol)
   Genes: 1116114.3.1624_56.peg

19. 4-Hydroxypropranolol Glucuronide beta-glucuronidase
   4-Hydroxypropranolol Glucuronide + H2O => 4-Hydroxypropanolol + D-glucuronate  (cytosol)
   Genes: 1116114.3.1624_56.peg

20. 4-Hydroxy Triazolam Glucuronide beta-glucuronidase
   4-Hydroxy Triazolam Glucuronide + H2O => 4-Hydroxytriazolam + D-glucuronate  (cytosol)
   Genes: 1116114.3.1624_56.peg

21. 4-Hydroxyvoriconazole Glucuronide beta-glucuronidase
   4-Hydroxyvoriconazole Glucuronide + H2O => 4-Hydroxyvoriconazole + D-glucuronate + H+  (cytosol)
   Genes: 1116114.3.1624_56.peg

22. 5-hydroxy-fluvastatin-glucuronide beta-glucuronidase
   5-hydroxy-fluvastatin-glucuronide + H2O => 5-hydroxy-fluvastatin + D-glucuronate  (cytosol)
   Genes: 1116114.3.1624_56.peg

23. 5-Hydroxy-Sulfapyridine-O-Glucuronide beta-glucuronidase
   5-Hydroxy-Sulfapyridine-O-Glucuronide + H2O => 5-Hydroxy-Sulfapyridine + D-glucuronate + H+  (cytosol)
   Genes: 1116114.3.1624_56.peg

24. 6-beta-OH-gliclazide-glucuronide beta-glucuronidase
   6-beta-OH-gliclazide-glucuronide + H2O => 6-beta-OH-gliclazide + D-glucuronate  (cytosol)
   Genes: 1116114.3.1624_56.peg

25. 6-hydroxy-fluvastatin-glucuronide beta-glucuronidase
   6-hydroxy-fluvastatin-glucuronide + H2O => 6-hydroxy-fluvastatin + D-glucuronate  (cytosol)
   Genes: 1116114.3.1624_56.peg

26. 7-beta-OH-gliclazide beta-glucuronidase
   7-beta-OH-gliclazide-glucuronide + H2O => 7-beta-OH-gliclazide + D-glucuronate  (cytosol)
   Genes: 1116114.3.1624_56.peg

27. 7-hydroxy-Efavirenz Glucuronide beta-glucuronidase
   7-hydroxy-Efavirenz Glucuronide + H2O => 7-hydroxy-Efavirenz + D-glucuronate + H+  (cytosol)
   Genes: 1116114.3.1624_56.peg

28. 8 14-Dihydroxyefavirenz Glucuronide beta-glucuronidase
   8,14-Dihydroxyefavirenz Glucuronide + H2O => 8,14-Dihydroxyefavirenz + D-glucuronate + H+  (cytosol)
   Genes: 1116114.3.1624_56.peg

29. 8-hydroxy-Efavirenz Glucuronide beta-glucuronidase
   8-hydroxy-Efavirenz Glucuronide + H2O => 8-hydroxy-Efavirenz + D-glucuronate + H+  (cytosol)
   Genes: 1116114.3.1624_56.peg

30. 5-aminosalicylic acid acetylation
   5-Aminosalicylic Acid (Mesalamine) + Acetyl-CoA => N-Acetyl-5-Aminosalicylic Acid + CoA  (cytosol)
   Genes: 1116114.3.1447_48.peg

31. Acetaminophen glucuronide beta-glucuronidase
   Acetaminophen glucuronide + H2O => acetaminophen/ paracetamol + D-glucuronate  (cytosol)
   Genes: 1116114.3.1624_56.peg

32. Acetaminophen Glucuronide beta-glucuronidase
   Acetaminophen Glucuronide + H2O => acetaminophen/ paracetamol + D-glucuronate  (cytosol)
   Genes: 1116114.3.1624_56.peg

33. Acetyl 4-Aminobenzoylglycine Glucuronide beta-glucuronidase
   Acetyl 4-Aminobenzoylglycine Glucuronide + H2O => Acetyl 4-Aminobenzoylglycine + D-glucuronate  (cytosol)
   Genes: 1116114.3.1624_56.peg

34. Glycerone Phosphate Phosphohydrolase (Fostamatinib), periplasmatic
   O2 [periplasm] + R788 (Fostamatinib) [periplasm] => CO2 [periplasm] + H+ [cytosol] + phosphate [cytosol] + R406 [periplasm]

35. 4-Hydroxyalprazolam Glucuronide beta-glucuronidase
   4-Hydroxyalprazolam Glucuronide + H2O => 4-Hydroxyalprazolam + D-glucuronate  (cytosol)
   Genes: 1116114.3.1624_56.peg

36. Alpha-Hydroxyalprazolam Glucuronide beta-glucuronidase
   Alpha-Hydroxyalprazolam Glucuronide + H2O => Alpha-Hydroxyalprazolam + D-glucuronate  (cytosol)
   Genes: 1116114.3.1624_56.peg

37. Desmethylalfentanil Glucuronide (AM14 Glucuronide) beta-glucuronidase
   Desmethylalfentanil Glucuronide (AM14 Glucuronide) + H2O => Desmethylalfentanil (AM14) + D-glucuronate + H+  (cytosol)
   Genes: 1116114.3.1624_56.peg

38. AM1c-glucuronide (cyclosporine) beta-glucuronidase
   AM1c-glucuronide (cyclosporine) + H2O => AM1c (cyclosporine) + D-glucuronate  (cytosol)
   Genes: 1116114.3.1624_56.peg

39. N-(4-Hydroxyphenyl)Propanamide Glucuronide (AM5 Glucuronide) beta-glucuronidase
   N-(4-Hydroxyphenyl)Propanamide Glucuronide (AM5 Glucuronide) + H2O => N-(4-Hydroxyphenyl)Propanamide (AM5) + D-glucuronate + H+  (cytosol)
   Genes: 1116114.3.1624_56.peg

40. Desmethylnoralfentanil Glucuronide (AM6 Glucuronide) beta-glucuronidase
   Desmethylnoralfentanil Glucuronide (AM6 Glucuronide) + H2O => Desmethylnoralfentanil (AM6) + D-glucuronate + H+  (cytosol)
   Genes: 1116114.3.1624_56.peg

41. Carboxylamiodarone Glucuronide (M19) beta-glucuronidase
   Carboxylamiodarone Glucuronide (M19) + H2O => Carboxylamiodarone (M12) + D-glucuronate + H+  (cytosol)
   Genes: 1116114.3.1624_56.peg

42. Amiodarone Glucuronide (M16) beta-glucuronidase
   Amiodarone Glucuronide (M16) + H2O => Amiodarone + D-glucuronate + H+  (cytosol)
   Genes: 1116114.3.1624_56.peg

43. Amantadine M6 Glucuronide beta-glucuronidase
   Amantadine M6 Glucuronide + H2O => Oxidation Product Of M3 M6 + D-glucuronate  (cytosol)
   Genes: 1116114.3.1624_56.peg

44. 4-Aminobenzoylglycine Glucuronide beta-glucuronidase
   4-Aminobenzoylglycine Glucuronide + H2O => 4-Aminobenzoylglycine + D-glucuronate  (cytosol)
   Genes: 1116114.3.1624_56.peg

45. atorvastatin-acyl-glucuronide / G2 beta-glucuronidase
   atorvastatin-acyl-glucuronide / G2 => atorvastatin-lactone + D-glucuronate  (cytosol)
   Genes: 1116114.3.1624_56.peg

46. atorvastatin-ether-glucuronide -G1 beta-glucuronidase
   atorvastatin-ether-glucuronide -G1 + 2 H2O => atorvastatin-acid + 2 D-glucuronate  (cytosol)
   Genes: 1116114.3.1624_56.peg

47. atorvastatin-lactone-ether-glucuronide / G3 beta-glucuronidase
   atorvastatin-lactone-ether-glucuronide / G3 + H2O => atorvastatin-lactone + D-glucuronate  (cytosol)
   Genes: 1116114.3.1624_56.peg

48. Bis-(P-Hydroxy-Phenyl)-Pyridyl-2-Methane Glucuronide beta-glucuronidase
   Bis-(P-Hydroxy-Phenyl)-Pyridyl-2-Methane Glucuronide + H2O => (Bis-(P-Hydroxyphenyl)-Pyridyl-2-Methane + D-glucuronate + H+  (cytosol)
   Genes: 1116114.3.1624_56.peg

49. BILR M10 beta-glucuronidase
   BILR M10 + H2O => BILR 355 + D-glucuronate + H+  (cytosol)
   Genes: 1116114.3.1624_56.peg

50. BILR M12 beta-glucuronidase
   BILR M12 + H2O => BILR M7 + D-glucuronate + H+  (cytosol)
   Genes: 1116114.3.1624_56.peg

51. BILR M15 beta-glucuronidase
   BILR M15 + H2O => BILR M14 + D-glucuronate + H+  (cytosol)
   Genes: 1116114.3.1624_56.peg

52. BILR M16 beta-glucuronidase
   BILR M16 + H2O => BILR 355 + D-glucuronate + H+  (cytosol)
   Genes: 1116114.3.1624_56.peg

53. Bosentan Glucuronide beta-glucuronidase
   Bosentan Glucuronide + H2O => Bosentan + D-glucuronate + H+  (cytosol)
   Genes: 1116114.3.1624_56.peg

54. Benzoic Acid Glucuronide beta-glucuronidase
   Benzoic Acid Glucuronide + H2O => benzoate + D-glucuronate + H+  (cytosol)
   Genes: 1116114.3.1624_56.peg

55. Chloramphenicol Microbiota nitroreduction, periplasmatic
   Chloramphenicol [periplasm] + H+ [cytosol] + NADPH [cytosol] <=> H2O [cytosol] + NADP+ [cytosol] + Nitrosochloramphenicol [periplasm]

56. S-carboxy ibuprofen beta-glucuronidase
   S-carboxy ibuprofen glucuronide + H2O => S-carboxy ibuprofen + D-glucuronate + H+  (cytosol)
   Genes: 1116114.3.1624_56.peg

57. Carbamazepine Glucuronide beta-glucuronidase
   Carbamazepine Glucuronide + H2O => Carbamazepine + D-glucuronate  (cytosol)
   Genes: 1116114.3.1624_56.peg

58. Cytochrome Cbb3 oxidase (Ubiquinol), periplasmatic
   4 H+ [cytosol] + 0.5 O2 [cytosol] + Ubiquinol-8 [cytosol] => H2O [cytosol] + 4 H+ [periplasm] + Ubiquinone-8 [cytosol]

59. CD6168 Glucuronide beta-glucuronidase
   CD6168 Glucuronide + H2O => CD6168 + D-glucuronate + 2 H+  (cytosol)
   Genes: 1116114.3.1624_56.peg

60. Chloramphenicol 3-Glucuronide beta-glucuronidase
   Chloramphenicol 3-Glucuronide + H2O => Chloramphenicol + D-glucuronate  (cytosol)
   Genes: 1116114.3.1624_56.peg

61. Carboxycelecoxib Glucuronide beta-glucuronidase
   Carboxycelecoxib Glucuronide + H2O => Carboxycelecoxib + D-glucuronate + H+  (cytosol)
   Genes: 1116114.3.1624_56.peg

62. Celecoxib Glucuronide beta-glucuronidase
   Celecoxib Glucuronide + H2O => Celecoxib + D-glucuronate  (cytosol)
   Genes: 1116114.3.1624_56.peg

63. Clopidogrel Acyl-Beta-D-Glucuronide beta-glucuronidase
   Clopidogrel Acyl-Beta-D-Glucuronide + H2O => Clopidogrel Carboxylic Acid + D-glucuronate  (cytosol)
   Genes: 1116114.3.1624_56.peg

64. cerivastatin-M1-glucuronide beta-glucuronidase
   cerivastatin-M1-glucuronide + H2O => cerivastatin-M1 + D-glucuronate  (cytosol)
   Genes: 1116114.3.1624_56.peg

65. cerivastatin-M23-glucuronide beta-glucuronidase
   cerivastatin-M23-glucuronide + H2O => cerivastatin-M23 + D-glucuronate  (cytosol)
   Genes: 1116114.3.1624_56.peg

66. Clonazepam Microbiota nitroreduction, periplasmatic
   Clonazepam [periplasm] + 3 H+ [cytosol] + 3 NADPH [cytosol] <=> 7-Aminoclonazepam [periplasm] + 2 H2O [cytosol] + 3 NADP+ [cytosol]

67. Deaminated Amiodarone Glucuronide (M14) beta-glucuronidase
   Deaminated Amiodarone Glucuronide (M14) + H2O => Deaminated Amiodarone (M5) + D-glucuronate  (cytosol)
   Genes: 1116114.3.1624_56.peg

68. Diclofenac Acyl Glucuronide beta-glucuronidase
   Diclofenac Acyl Glucuronide + H2O => Diclofenac + D-glucuronate + H+  (cytosol)
   Genes: 1116114.3.1624_56.peg

69. Di-N-Desethylamiodarone Glucuronide Conjugate (DDEA_Glc) beta-glucuronidase
   Di-N-Desethylamiodarone Glucuronide Conjugate (DDEA_Glc) + H2O => Di-N-Desethylamiodarone (DDEA) + D-glucuronate  (cytosol)
   Genes: 1116114.3.1624_56.peg

70. Desmethylastemozole Glucuronide beta-glucuronidase
   Desmethylastemozole Glucuronide + H2O => Desmethylastemizole + D-glucuronate  (cytosol)
   Genes: 1116114.3.1624_56.peg

71. Digoxin 16-Glucuronide beta-glucuronidase
   Digoxin 16-Glucuronide + H2O => Digoxin + D-glucuronate + H+  (cytosol)
   Genes: 1116114.3.1624_56.peg

72. Deleobuvir Glucuronide beta-glucuronidase
   Deleobuvir Glucuronide + H2O => Deleobuvir + D-glucuronate + 2 H+  (cytosol)
   Genes: 1116114.3.1624_56.peg

73. Donepezil Metabolite M11 beta-glucuronidase
   Donepezil Metabolite M11 + H2O => 6-O-Desmethyldonepezil + D-glucuronate  (cytosol)
   Genes: 1116114.3.1624_56.peg

74. Donepezil Metabolite M12 beta-glucuronidase
   Donepezil Metabolite M12 + H2O => 5-O-Desmethyl Donepezil + D-glucuronate  (cytosol)
   Genes: 1116114.3.1624_56.peg

75. Donepezil Metabolite M13 beta-glucuronidase
   Donepezil Metabolite M13 + H2O => Donepezil Metabolite M9 + D-glucuronate  (cytosol)
   Genes: 1116114.3.1624_56.peg

76. Donepezil Metabolite M14 beta-glucuronidase
   Donepezil Metabolite M14 + H2O => Donepezil Metabolite M9 + D-glucuronate  (cytosol)
   Genes: 1116114.3.1624_56.peg

77. Etravarine Dihydroxylated Glucuronide beta-glucuronidase
   Etravarine Dihydroxylated Glucuronide + H2O => Etravarine Dihydroxylated (M4, M5, M6) + D-glucuronate + H+  (cytosol)
   Genes: 1116114.3.1624_56.peg

78. Dihydroxyvoriconazole Glucuronide beta-glucuronidase
   Dihydroxyvoriconazole Glucuronide + H2O => Dihydroxyvoriconazole + D-glucuronate + H+  (cytosol)
   Genes: 1116114.3.1624_56.peg

79. Dextrorphan O-Glucuronide beta-glucuronidase
   Dextrorphan O-Glucuronide + H2O => Dextrorphan + D-glucuronate + H+  (cytosol)
   Genes: 1116114.3.1624_56.peg

80. Efavirenz Glucuronide beta-glucuronidase
   Efavirenz Glucuronide + H2O => Efavirenz + D-glucuronate + H+  (cytosol)
   Genes: 1116114.3.1624_56.peg

81. Eltrombopag Glucuronide (M2) beta-glucuronidase
   Eltrombopag Glucuronide (M2) + H2O => Eltrombopag + D-glucuronate + H+  (cytosol)
   Genes: 1116114.3.1624_56.peg

82. Eltrombopag M4 (Glucuronide Conjugate) beta-glucuronidase
   Eltrombopag M4 (Glucuronide Conjugate) + H2O => D-glucuronate + H+ + Sb_Y (Intermediate Of M4)  (cytosol)
   Genes: 1116114.3.1624_56.peg

83. Estradiol-17-glucuronide beta-glucuronidase
   17beta-estradiol 3-glucosiduronic acid + H2O => Estradiol c + D-glucuronate + H+  (cytosol)
   Genes: 1116114.3.1624_56.peg

84. Estriol-16-glucuronide beta-glucuronidase
   16-Glucuronide-estriol + H2O => Estriol c + D-glucuronate + H+  (cytosol)
   Genes: 1116114.3.1624_56.peg

85. Estrone-3-glucuronide beta-glucuronidase
   estrone 3-glucosiduronic acid + H2O => Estrone cytosol + D-glucuronate + H+  (cytosol)
   Genes: 1116114.3.1624_56.peg

86. Ezetimibe Glucuronide beta-glucuronidase
   Ezetimibe Glucuronide + H2O => Ezetimibe + D-glucuronate  (cytosol)
   Genes: 1116114.3.1624_56.peg

87. Cytosine Deaminase (5-Fluorocytosine)
   5-Fluorocytosine + H2O + H+ => 5-Fluorouracil + Ammonium  (cytosol)
   Genes: 1116114.3.346.peg

88. Cytosine Deaminase (5-Fluorocytosine), periplasmatic
   5-Fluorocytosine + H2O + H+ => 5-Fluorouracil + Ammonium  (periplasm)

89. fluvstatin-glucuronide beta-glucuronidase
   fluvstatin-glucuronide + H2O => fluvastatin + D-glucuronate  (cytosol)
   Genes: 1116114.3.1624_56.peg

90. des-isopropyl-dihydro-fluvastatin-tetranor-glucuronide beta-glucuronidase
   des-isopropyl-dihydro-fluvastatin-tetranor-glucuronide + H2O => des-isopropyl-dihydro-fluvastatin-tetranor + D-glucuronate  (cytosol)
   Genes: 1116114.3.1624_56.peg

91. Galantamine Glucuronide beta-glucuronidase
   Galantamine Glucuronide + H2O => D-glucuronate + Galantamine  (cytosol)
   Genes: 1116114.3.1624_56.peg

92. Gemfibrozil 1-O-Beta-Glucuronide beta-glucuronidase
   Gemfibrozil 1-O-Beta-Glucuronide + H2O => D-glucuronate + Gemfibrozil + H+  (cytosol)
   Genes: 1116114.3.1624_56.peg

93. M3 Glucuronide beta-glucuronidase
   M3 Glucuronide + H2O => D-glucuronate + Gemfibrozil M3 (Benzoic Acid Metabolite) + H+  (cytosol)
   Genes: 1116114.3.1624_56.peg

94. M2 Glucuronide beta-glucuronidase
   M2 Glucuronide + H2O => D-glucuronate + Gemfibrozil M2 (Benzyl Alcohol Metabolite) + H+  (cytosol)
   Genes: 1116114.3.1624_56.peg

95. M1 Glucuronide beta-glucuronidase
   M1 Glucuronide + H2O => D-glucuronate + Gemfibrozil M1 (4-Ring Hydroxylated Metabolite) + H+  (cytosol)
   Genes: 1116114.3.1624_56.peg

96. glucuronide-thiomethyl-acetaminophen conjugate beta-glucuronidase
   glucuronide-thiomethyl-acetaminophen conjugate + H2O => D-glucuronate + thiomethyl-conjugate-acetaminophen  (cytosol)
   Genes: 1116114.3.1624_56.peg

97. H+/K+ Gastric/Non-Gastric P-ATPase And ABC ATPase, periplasmatic, EC 3.6.3.10, 3.6.3.12
   ATP [cytosol] + H2O [cytosol] + potassium [periplasm] => ADP [cytosol] + H+ [periplasm] + potassium [cytosol] + phosphate [cytosol]

98. Hesperetin 3 7-Diglucuronide beta-glucuronidase
   H2O + Hesperetin 3,7-Diglucuronide => D-glucuronate + Hesperetin 7-O-Glucuronide (Aglycone Of Hesperidin)  (cytosol)
   Genes: 1116114.3.1624_56.peg

99. Hesperetin 7-O-Glucuronide (Aglycone Of Hesperidin) beta-glucuronidase
   H2O + Hesperetin 7-O-Glucuronide (Aglycone Of Hesperidin) => D-glucuronate + Hesperetin  (cytosol)
   Genes: 1116114.3.1624_56.peg

100. Hesperetin 3 7-Diglucuronide beta-glucuronidase
   H2O + Hesperetin 3,7-Diglucuronide => D-glucuronate + Hesperetin 3-O-Glucuronide (Aglycone Of Hesperidin)  (cytosol)
   Genes: 1116114.3.1624_56.peg

101. Hesperetin 3-O-Glucuronide (Aglycone Of Hesperidin) beta-glucuronidase
   H2O + Hesperetin 3-O-Glucuronide (Aglycone Of Hesperidin) => D-glucuronate + Hesperetin  (cytosol)
   Genes: 1116114.3.1624_56.peg

102. Hesperetin 3-O-Glucuronide 7-Sulfate beta-glucuronidase
   H2O + Hesperetin 3-O-Glucuronide 7-Sulfate => D-glucuronate + H+ + Hesperetin 7-O-Sulfate  (cytosol)
   Genes: 1116114.3.1624_56.peg

103. Hesperetin 7-O-Glucuronide 3-Sulfate beta-glucuronidase
   H2O + Hesperetin 7-O-Glucuronide 3-Sulfate => D-glucuronate + H+ + Hesperetin 3-O-Sulfate  (cytosol)
   Genes: 1116114.3.1624_56.peg

104. ibuprofen acyl glucuronide beta-glucuronidase
   H2O + ibuprofen acyl glucuronide => D-glucuronate + H+ + ibuprofen-S  (cytosol)
   Genes: 1116114.3.1624_56.peg

105. Indomethacin Glucuronide beta-glucuronidase
   H2O + Indomethacin Glucuronide => D-glucuronate + H+ + Indomethacin  (cytosol)
   Genes: 1116114.3.1624_56.peg

106. Indanyl Glucuronide M1 beta-glucuronidase
   H2O + Indanyl Glucuronide M1 => D-glucuronate + H+ + Indinavir  (cytosol)
   Genes: 1116114.3.1624_56.peg

107. 5-aminosalicylic acid acetylation
   Acetyl-CoA + Isoniazid <=> N-Acetylisoniazid + CoA  (cytosol)
   Genes: 1116114.3.1447_48.peg

108. Isosorbide 5-Mononitrate 2-Beta-D-Glucuronide beta-glucuronidase
   H2O + Isosorbide 5-Mononitrate 2-Beta-D-Glucuronide => D-glucuronate + Isosorbide 5-Mononitrate  (cytosol)
   Genes: 1116114.3.1624_56.peg

109. Ketoprofen Glucuronide beta-glucuronidase
   H2O + Ketoprofen Glucuronide => D-glucuronate + H+ + Ketoprofen (2-(3-Benzoylphenyl)Propionic Acid)  (cytosol)
   Genes: 1116114.3.1624_56.peg

110. Losartan-N1-glucuronide beta-glucuronidase
   H2O + Losartan-N1-glucuronide => D-glucuronate + H+ + Losartan  (cytosol)
   Genes: 1116114.3.1624_56.peg

111. Losartan-M4 (glucuronide derivative) beta-glucuronidase
   H2O + Losartan-M4 (glucuronide derivative) => D-glucuronate + H+ + Losartan-E3174/ losartan-M6  (cytosol)
   Genes: 1116114.3.1624_56.peg

112. Losartan-N2-glucuronide / Losartan-M7 beta-glucuronidase
   H2O + Losartan-N2-glucuronide / Losartan-M7 => D-glucuronate + H+ + Losartan  (cytosol)
   Genes: 1116114.3.1624_56.peg

113. Midazolam-glucuronide beta-glucuronidase
   H2O + Midazolam-Glucuronide => D-glucuronate + H+ + Midazolam  (cytosol)
   Genes: 1116114.3.1624_56.peg

114. Midazolam Glucuronide beta-glucuronidase
   H2O + Midazolam Glucuronide => D-glucuronate + Midazolam  (cytosol)
   Genes: 1116114.3.1624_56.peg

115. Misonidazole Glucuronide beta-glucuronidase
   H2O + Misonidazole Glucuronide => D-glucuronate + Misonidazole  (cytosol)
   Genes: 1116114.3.1624_56.peg

116. Morphine 3-Glucuronide beta-glucuronidase
   H2O + Morphine 3-Glucuronide => D-glucuronate + H+ + Morphine  (cytosol)
   Genes: 1116114.3.1624_56.peg

117. Morphine 6-Glucuronide beta-glucuronidase
   H2O + Morphine 6-Glucuronide => D-glucuronate + H+ + Morphine  (cytosol)
   Genes: 1116114.3.1624_56.peg

118. Metronidazole Beta-D-Glucuronide beta-glucuronidase
   H2O + Metronidazole Beta-D-Glucuronide => D-glucuronate + Metronidazole  (cytosol)
   Genes: 1116114.3.1624_56.peg

119. Nisoldipine (M5) Glucuronide beta-glucuronidase
   H2O + Nisoldipine (M5) Glucuronide => D-glucuronate + H+ + Nisoldipine (M5)  (cytosol)
   Genes: 1116114.3.1624_56.peg

120. Norverapamil Glucuronide beta-glucuronidase
   H2O + H+ + Norverapamil Glucuronide => D-glucuronate + Norverapamil  (cytosol)
   Genes: 1116114.3.1624_56.peg

121. beta-glucuronidase reaction product export Norverapamil, periplasmatic
   Norverapamil [cytosol] => Norverapamil [periplasm]

122. Nitrazepam Microbiota nitroreduction, periplasmatic
   3 H+ [periplasm] + 3 NADPH [cytosol] + Nitrazepam, Benzalin, Neozepam [periplasm] <=> 7-Amino Nitrozepam [periplasm] + 2 H2O [periplasm] + 3 NADP+ [cytosol]

123. N-Hydroxylated Phenacetin Glucuronide beta-glucuronidase
   N-Hydroxylated Phenacetin Glucuronide + H2O => N-Hydroxylated Phenacetin + D-glucuronate  (cytosol)
   Genes: 1116114.3.1624_56.peg

124. O-Desmethylepigalantamine Glucuronide beta-glucuronidase
   H2O + O-Desmethylepigalantamine Glucuronide => D-glucuronate + O-Desmethylepigalantamine  (cytosol)
   Genes: 1116114.3.1624_56.peg

125. O-Desmethylgalantamine Glucuronide beta-glucuronidase
   H2O + O-Desmethylgalantamine Glucuronide => D-glucuronate + O-Desmethylgalantamine  (cytosol)
   Genes: 1116114.3.1624_56.peg

126. Etravarine Monohydroxylated Glucuronide (M7) beta-glucuronidase
   H2O + Etravarine Monohydroxylated Glucuronide (M7) => D-glucuronate + H+ + Etravarine Monohydroxylated (M1, M2, M3)  (cytosol)
   Genes: 1116114.3.1624_56.peg

127. Phenobarbital O-Glucuronide beta-glucuronidase
   H2O + Phenobarbital O-Glucuronide => D-glucuronate + P-Hydroxyphenobarbital  (cytosol)
   Genes: 1116114.3.1624_56.peg

128. 3-(3-Hydroxyphenyl)Propionate Glucuronide beta-glucuronidase
   H2O + 3-(3-Hydroxyphenyl)Propionate Glucuronide => D-glucuronate + p-hydroxyphenylpropionic acid  (cytosol)
   Genes: 1116114.3.1624_56.peg

129. Phenacetin Glucuronide beta-glucuronidase
   H2O + Phenacetin Glucuronide => N-Hydroxylated Phenacetin + D-glucuronate  (cytosol)
   Genes: 1116114.3.1624_56.peg

130. Probenecid Acyl Beta-D-Glucuronide beta-glucuronidase
   H2O + Probenecid Acyl Beta-D-Glucuronide => D-glucuronate + H+ + Probenecid  (cytosol)
   Genes: 1116114.3.1624_56.peg

131. Prontosil Glucuronide beta-glucuronidase
   H2O + Prontosil Glucuronide => D-glucuronate + Prontosil  (cytosol)
   Genes: 1116114.3.1624_56.peg

132. Propranolol Glucuronide beta-glucuronidase
   H2O + Propranolol Glucuronide => D-glucuronate + Propranolol  (cytosol)
   Genes: 1116114.3.1624_56.peg

133. Paroxetine Mii Glucuronide beta-glucuronidase
   H2O + Paroxetine Mii Glucuronide => D-glucuronate + H+ + Paroxetine Mii  (cytosol)
   Genes: 1116114.3.1624_56.peg

134. Paroxetine Mi Glucuronide beta-glucuronidase
   H2O + Paroxetine Mi Glucuronide => D-glucuronate + H+ + Paroxetine Mi  (cytosol)
   Genes: 1116114.3.1624_56.peg

135. pitavastatin-glucuronide beta-glucuronidase
   2 H2O + pitavastatin-glucuronide => 2 D-glucuronate + 2 H+ + pitavastatin  (cytosol)
   Genes: 1116114.3.1624_56.peg

136. pravastatin glucuronide beta-glucuronidase
   H2O + pravastatin glucuronide => D-glucuronate + pravastatin  (cytosol)
   Genes: 1116114.3.1624_56.peg

137. Lactam N-Glucuronide Of R406 beta-glucuronidase
   H2O + Lactam N-Glucuronide Of R406 => D-glucuronate + H+ + R406  (cytosol)
   Genes: 1116114.3.1624_56.peg

138. Glucuronide R529 beta-glucuronidase
   H2O + Glucuronide R529 => D-glucuronate + H+ + R529  (cytosol)
   Genes: 1116114.3.1624_56.peg

139. Regorafenib-glucuronide beta-glucuronidase
   H2O + regorafenib-N-ß-glucuronide => D-glucuronate + H+ + Regorafenib  (cytosol)
   Genes: 1116114.3.1624_56.peg

140. Repaglinide Acyl-Beta-D-Glucuronide beta-glucuronidase
   H2O + Repaglinide Acyl-Beta-D-Glucuronide => D-glucuronate + H+ + Repaglinide  (cytosol)
   Genes: 1116114.3.1624_56.peg

141. SKF 104557 Carbamyl Glucuronide beta-glucuronidase
   H2O + SKF 104557 Carbamyl Glucuronide => CO2 + D-glucuronate + H+ + SKF 104557 (N-Despropyl Ropinirole)  (cytosol)
   Genes: 1116114.3.1624_56.peg

142. SKF 96990 Glucuronide beta-glucuronidase
   H2O + SKF 96990 Glucuronide => D-glucuronate + SKF 96990  (cytosol)
   Genes: 1116114.3.1624_56.peg

143. SKF 89124 Glucuronide beta-glucuronidase
   H2O + SKF 89124 Glucuronide => D-glucuronate + Hydroxy Ropinirole  (cytosol)
   Genes: 1116114.3.1624_56.peg

144. rosuvastatin-glucuronide beta-glucuronidase
   2 H2O + rosuvastatin-glucuronide => 2 D-glucuronate + 2 H+ + rosuvastatin  (cytosol)
   Genes: 1116114.3.1624_56.peg

145. R-6-Hydroxywarfarin Glucuronate beta-glucuronidase
   R-6-Hydroxywarfarin Glucuronate + H2O => R-6-Hydroxywarfarin + D-glucuronate + 2 H+  (cytosol)
   Genes: 1116114.3.1624_56.peg

146. R-7-Hydroxy Warfarin Glucuronate beta-glucuronidase
   R-7-Hydroxy Warfarin Glucuronate + H2O => R-7-Hydroxywarfarin + D-glucuronate + 2 H+  (cytosol)
   Genes: 1116114.3.1624_56.peg

147. R-8-Hydroxywarfarin Glucuronate beta-glucuronidase
   R-8-Hydroxywarfarin Glucuronate + H2O => R-8-Hydroxywarfarin + D-glucuronate + 2 H+  (cytosol)
   Genes: 1116114.3.1624_56.peg

148. SCH 488128 beta-glucuronidase
   H2O + SCH 488128 => Ezetimibe + D-glucuronate  (cytosol)
   Genes: 1116114.3.1624_56.peg

149. SCH 57871 Glucuronide beta-glucuronidase
   H2O + SCH 57871 Glucuronide => D-glucuronate + SCH 57871  (cytosol)
   Genes: 1116114.3.1624_56.peg

150. Selenate reductase (2-demethylmenaquinone), periplasmatic
   2-Demethylmenaquinol 8 [cytosol] + selenate [periplasm] => 2-Demethylmenaquinone 8 [cytosol] + H2O [periplasm] + selenite [periplasm]

151. Selenate reductase (Menaquinol), periplasmatic
   Menaquinol 8 [cytosol] + selenate [periplasm] => H2O [periplasm] + Menaquinone 8 [cytosol] + selenite [periplasm]

152. Nw 1689 Acyl Glucuronide beta-glucuronidase
   H2O + Nw 1689 Acyl Glucuronide => D-glucuronate + H+ + Nw 1689 (N-Dealkylated Safinamide)  (cytosol)
   Genes: 1116114.3.1624_56.peg

153. Sulfathiazole Glucuronide beta-glucuronidase
   H2O + Sulfathiazole Glucuronide => D-glucuronate + Sulfathiazole  (cytosol)
   Genes: 1116114.3.1624_56.peg

154. simvastatin-acyl-glucuronide beta-glucuronidase
   H2O + simvastatin-acyl-glucuronide => D-glucuronate + H+ + simvastatin dihydroxy acid form  (cytosol)
   Genes: 1116114.3.1624_56.peg

155. 2-Sulfamoylacetylphenol Glucuronide beta-glucuronidase
   H2O + 2-Sulfamoylacetylphenol Glucuronide => D-glucuronate + H+ + 2-Sulfamoylacetylphenol  (cytosol)
   Genes: 1116114.3.1624_56.peg

156. SN38 glucuronide beta-glucuronidase
   H2O + SN38 glucuronide => D-glucuronate + H+ + SN-38  (cytosol)
   Genes: 1116114.3.1624_56.peg

157. Sulfinpyrazone Glucuronide beta-glucuronidase
   H2O + Sulfinpyrazone Glucuronide => D-glucuronate + Sulfinpyrazone  (cytosol)
   Genes: 1116114.3.1624_56.peg

158. Sulfinpyrazone Sulfone Glucuronide beta-glucuronidase
   H2O + Sulfinpyrazone Sulfone Glucuronide => D-glucuronate + Sulfinpyrazone Sulfone  (cytosol)
   Genes: 1116114.3.1624_56.peg

159. Sitagliptin M3 (Ether Glucuronide Conjugate Of A Hydroxylated Derivative) beta-glucuronidase
   H2O + Sitagliptin M3 (Ether Glucuronide Conjugate Of A Hydroxylated Derivative) => D-glucuronate + Sitagliptin  (cytosol)
   Genes: 1116114.3.1624_56.peg

160. Sitagliptin M4 (N-Carbomyl Glucuronide Conjugate) beta-glucuronidase
   H2O + H+ + Sitagliptin M4 (N-Carbomyl Glucuronide Conjugate) => CO2 + D-glucuronate + Sitagliptin  (cytosol)
   Genes: 1116114.3.1624_56.peg

161. S-4-Hydroxywarfarin Glucuronate beta-glucuronidase
   S-4-Hydroxywarfarin Glucuronate + H2O => S-4-Hydroxywarfarin + D-glucuronate + 2 H+  (cytosol)
   Genes: 1116114.3.1624_56.peg

162. S-6-Hydroxywarfarin Glucuronate beta-glucuronidase
   S-6-Hydroxywarfarin Glucuronate + H2O => S-6-Hydroxywarfarin + D-glucuronate + 2 H+  (cytosol)
   Genes: 1116114.3.1624_56.peg

163. N-(2-Methyl-3-Chlorophenyl)-Anthranilic Acid beta-glucuronidase
   H2O + N-(2-Methyl-3-Chlorophenyl)-Anthranilic Acid => D-glucuronate + H+ + Tolfenamic Acid  (cytosol)
   Genes: 1116114.3.1624_56.peg

164. Troglitazone Glucuronide beta-glucuronidase
   H2O + Troglitazone Glucuronide => D-glucuronate + Troglitazone  (cytosol)
   Genes: 1116114.3.1624_56.peg

165. NAD(P) transhydrogenase, periplasmatic, EC 1.6.1.1
   2 H+ [periplasm] + NADH [cytosol] + NADP+ [cytosol] => 2 H+ [cytosol] + NAD+ [cytosol] + NADPH [cytosol]

166. N-(2-Hydroxymethyl-3-Chlorophenyl)-Anthranilic Acid beta-glucuronidase
   H2O + N-(2-Hydroxymethyl-3-Chlorophenyl)-Anthranilic Acid => D-glucuronate + H+ + Tolfenamic Acid 2  (cytosol)
   Genes: 1116114.3.1624_56.peg

167. N-(2-Hydroxymethyl-3-Chloro-4-Hydroxyphenyl)-Anthranilic Acid beta-glucuronidase
   H2O + N-(2-Hydroxymethyl-3-Chloro-4-Hydroxyphenyl)-Anthranilic Acid => D-glucuronate + H+ + Tolfenamic Acid 2A  (cytosol)
   Genes: 1116114.3.1624_56.peg

168. N-(2-Formyl-3-Chlorophenyl) Anthranilic Acid beta-glucuronidase
   H2O + N-(2-Formyl-3-Chlorophenyl) Anthranilic Acid => D-glucuronate + H+ + Tolfenamic Acid 3  (cytosol)
   Genes: 1116114.3.1624_56.peg

169. Tolfenamic Acid M4A beta-glucuronidase
   H2O + Tolfenamic Acid M4A => D-glucuronate + H+ + Tolfenamic Acid 1A  (cytosol)
   Genes: 1116114.3.1624_56.peg

170. N-(2-Methyl-3- Chloro-4-Hydroxyphenyl)-Anthranilic Acid beta-glucuronidase
   H2O + N-(2-Methyl-3- Chloro-4-Hydroxyphenyl)-Anthranilic Acid => D-glucuronate + H+ + Tolfenamic Acid 1A  (cytosol)
   Genes: 1116114.3.1624_56.peg

171. Tolfenamic Acid M5A beta-glucuronidase
   H2O + Tolfenamic Acid M5A => D-glucuronate + Tolfenamic Acid 1B  (cytosol)
   Genes: 1116114.3.1624_56.peg

172. Tolfenamic Acid M5B beta-glucuronidase
   H2O + Tolfenamic Acid M5B => D-glucuronate + N-(2-Methyl-3-Chloro-5-Hydroxyphenyl)-Anthranilic Acid  (cytosol)
   Genes: 1116114.3.1624_56.peg

173. N-(2-Methyl-3-Chloro-5-Hydroxyphenyl)-Anthranilic Acid beta-glucuronidase
   H2O + N-(2-Methyl-3-Chloro-5-Hydroxyphenyl)-Anthranilic Acid => D-glucuronate + H+ + Tolfenamic Acid 1B  (cytosol)
   Genes: 1116114.3.1624_56.peg

174. N-(2-Carboxy-3-Chlorophenyl)-Anthranilic Acid beta-glucuronidase
   H2O + N-(2-Carboxy-3-Chlorophenyl)-Anthranilic Acid => D-glucuronate + H+ + Tolfenamic Acid 4  (cytosol)
   Genes: 1116114.3.1624_56.peg

175. N-(2-Methyl-3-Chloro-4-Metoxyphenyl)-Anthranilic Acid beta-glucuronidase
   H2O + N-(2-Methyl-3-Chloro-4-Metoxyphenyl)-Anthranilic Acid => D-glucuronate + H+ + Tolfenamic Acid 1X  (cytosol)
   Genes: 1116114.3.1624_56.peg

176. Telmisartan Glucuronide beta-glucuronidase
   H2O + Telmisartan Glucuronide => D-glucuronate + H+ + Telmisartan  (cytosol)
   Genes: 1116114.3.1624_56.peg

177. Tolcapone N-Acetyl Amino Glucuronide beta-glucuronidase
   H2O + Tolcapone N-Acetyl Amino Glucuronide => D-glucuronate + Tolcapone N-Acetyl Amino Metabolite  (cytosol)
   Genes: 1116114.3.1624_56.peg

178. Tolcapone Amine Glucuronide beta-glucuronidase
   H2O + Tolcapone Amine Glucuronide => D-glucuronate + Tolcapone Amine Derivative  (cytosol)
   Genes: 1116114.3.1624_56.peg

179. Tolcapone 3-Beta-D-Glucuronide beta-glucuronidase
   H2O + Tolcapone 3-Beta-D-Glucuronide => D-glucuronate + Tolcapone  (cytosol)
   Genes: 1116114.3.1624_56.peg

180. Tempol 1-O-Glucuronide And 4-O-Glucoside beta-glucuronidase
   H2O + Tempol 1-O-Glucuronide And 4-O-Glucoside => D-glucuronate + H+ + Tempol 4-O-Glucoside  (cytosol)
   Genes: 1116114.3.1624_56.peg

181. Tempol 4-O-Glucuronide beta-glucuronidase
   H2O + Tempol 4-O-Glucuronide => D-glucuronate + H+ + Tempol Hydroxylamine  (cytosol)
   Genes: 1116114.3.1624_56.peg

182. thiomethyl-sulphoxide-acetaminophen-glucuronide beta-glucuronidase
   H2O + thiomethyl-sulphoxide-acetaminophen-glucuronide => D-glucuronate + thiomethyl-sulphoxide-conjugate-acetaminophen  (cytosol)
   Genes: 1116114.3.1624_56.peg

183. Eltrombopag M3 (Glucuronide Conjugate) beta-glucuronidase
   2 S-Adenosyl-L-homocysteine + Eltrombopag M3 (Glucuronide Conjugate) + 4 H+ + 2 NADH => 2 S-Adenosyl-L-methionine + D-glucuronate + 2 NAD+ + Sb-611855 (Intermediate Of M3)  (cytosol)
   Genes: 1116114.3.1624_56.peg

184. glucuronide-conjugate of 3-methoxy-acetaminophen beta-glucuronidase
   S-Adenosyl-L-methionine + glucuronide-conjugate of 3-methoxy-acetaminophen + H2O => 3-methoxy-acetaminophen + S-Adenosyl-L-homocysteine + D-glucuronate + H+  (cytosol)
   Genes: 1116114.3.1624_56.peg

Genes: 1116114.3.1624_56.peg, 1116114.3.1447_48.peg, 1116114.3.346.peg

Subsystem: Drug metabolism